Organism: Rattus norvegicus
Category: Metabolic

## Description
A triglyceride (TG, triacylglycerol, TAG, or triacylglyceride) is an ester derived from glycerol and three fatty acids. Triglycerides are the main constituents of body fat in humans and other animals, as well as vegetable fat. They are also present in the blood to enable the bidirectional transference of adipose fat and blood glucose from the liver, and are a major component of human skin oils (Wikipedia). De novo biosynthesis of triglycerides is also known as the phosphatidic acid pathway, and it is mainly associated with the liver and adipose tissue. All membrane-localized enzymes are coloured dark green in the image. First, dihydroxyacetone phosphate (or glycerone phosphate) from glycolysis is used by the cytosolic enzyme glycerol-3-phosphate dehydrogenase [NAD(+)] to synthesize sn-glycerol 3-phosphate. Second, the mitochondrial outer membrane enzyme glycerol-3-phosphate acyltransferase esterifies an acyl-group to the sn-1 position of sn-glycerol 3-phosphate to form 1-acyl-sn-glycerol 3-phosphate (lysophosphatidic acid or LPA). The next three steps are localized to the endoplasmic reticulum membrane. The enzyme 1-acyl-sn-glycerol-3-phosphate acyltransferase converts LPA into phosphatidic acid (1,2-diacyl-sn-glycerol 3-phosphate) by esterifying an acyl-group to the sn-2 position of the glycerol backbone. Next, magnesium-dependent phosphatidate phosphatase catalyzes the conversion of phosphatidic acid into diacylglycerol. Last, the enzyme diacylglycerol O-acyltransferase synthesizes triacylglycerol from diacylglycerol and a fatty acyl-CoA.

## Steps
1. NADH + Dihydroxyacetone phosphate + Hydrogen Ion => NAD + Glycerol 3-phosphate; enzyme: Glycerol-3-phosphate dehydrogenase [NAD(+)], cytoplasmic (Gpd1l)
2. Pentadecanoyl-CoA + Glycerol 3-phosphate => Coenzyme A + LPA(15:0/0:0); enzyme: Glycerol-3-phosphate acyltransferase 2, mitochondrial (Gpat2)
3. Transport: LPA(15:0/0:0) [Mitochondrial Outer Membrane] => LPA(15:0/0:0) [Endoplasmic Reticulum Membrane]
4. LPA(15:0/0:0) + Docosadienoyl-CoA => Coenzyme A + PA(15:0/22:2(13Z,16Z)); enzyme: 1-acylglycerol-3-phosphate O-acyltransferase 1
5. Water + PA(15:0/22:2(13Z,16Z)) => DG(15:0/22:2(13Z,16Z)/0:0) + Phosphate; enzyme: Lipin 2
6. Docosahexaenoyl-CoA + DG(15:0/22:2(13Z,16Z)/0:0) => Coenzyme A + TG(15:0/22:2(13Z,16Z)/22:6(4Z,7Z,10Z,13Z,16Z,19Z)); enzyme: Diacylglycerol O-acyltransferase (Dgat1)

## Linked pathways
Glycolysis via Dihydroxyacetone phosphate

## Proteins
Glycerol-3-phosphate dehydrogenase [NAD(+)] (Gpd1l, D3ZAP9); Glycerol-3-phosphate acyltransferase 2, mitochondrial (Gpat2, D3ZI76); 1-acylglycerol-3-phosphate O-acyltransferase 1; Lipin 2; Diacylglycerol O-acyltransferase 1 (Dgat1, Q9ERM3)

## Metabolites
Coenzyme A; DG(15:0/22:2(13Z,16Z)/0:0); Dihydroxyacetone phosphate; Docosadienoyl-CoA; Docosahexaenoyl-CoA; Glycerol 3-phosphate; Hydrogen Ion; LPA(15:0/0:0); NAD; NADH; PA(15:0/22:2(13Z,16Z)); Pentadecanoyl-CoA; Phosphate; TG(15:0/22:2(13Z,16Z)/22:6(4Z,7Z,10Z,13Z,16Z,19Z)); Water

Pathway: De Novo Triacylglycerol Biosynthesis TG(15:0/22:2(13Z,16Z)/22:6(4Z,7Z,10Z,13Z,16Z,19Z)) (SMP0089110, PW090129)